Carbon metabolism - Blastomonas sp. RAC04
KEGG pathway blas01200
Organism: Blastomonas sp. RAC04 (Prokaryotes > Bacteria > Alphaproteobacteria > Blastomonas)
Genes are placed on KEGG's reference pathway by orthology. The organism may not use every step.
Class: Pathway map

Carbon metabolism is the most basic aspect of life. This map presents an overall view of central carbon metabolism, where the number of carbons is shown for each compound denoted by a circle, excluding a cofactor (CoA, CoM, THF, or THMPT) that is replaced by an asterisk. The map contains carbon utilization pathways of glycolysis (map00010), pentose phosphate pathway (map00030), and citrate cycle (map00020), and six known carbon fixation pathways (map00710 and map00720) as well as some pathways of methane metabolism (map00680). The six carbon fixation pathways are: (1) reductive pentose phosphate cycle (Calvin cycle) in plants and cyanobacteria that perform oxygenic photosynthesis, (2) reductive citrate cycle in photosynthetic green sulfur bacteria and some chemolithoautotrophs, (3) 3-hydroxypropionate bi-cycle in photosynthetic green nonsulfur bacteria, two variants of 4-hydroxybutyrate pathways in Crenarchaeota called (4) hydroxypropionate-hydroxybutyrate cycle and (5) dicarboxylate-hydroxybutyrate cycle, and (6) reductive acetyl-CoA pathway in methanogenic bacteria.

Citrate cycle (TCA cycle, Krebs cycle) (module M00009, complete in this genome):
(1) Acetyl-CoA + Oxaloacetate <=> Citrate. Citrate + CoA <=> Acetyl-CoA + H2O + Oxaloacetate (R00351, EC 2.3.3.1). Catalysed by citrate synthase: gltA (BSY18_1406), BSY18_3244.
(2) Citrate => Isocitrate. Citrate <=> cis-Aconitate + H2O (R01325, EC 4.2.1.3). Catalysed by aconitate hydratase A / 2-methylisocitrate dehydratase: acnA (BSY18_2778). Then: Isocitrate <=> cis-Aconitate + H2O (R01900, EC 4.2.1.3). Catalysed by aconitate hydratase A / 2-methylisocitrate dehydratase: acnA. Alternatively: Citrate <=> Isocitrate (R01324, EC 4.2.1.3). Catalysed by aconitate hydratase A / 2-methylisocitrate dehydratase: acnA.
(3) Isocitrate => 2-Oxoglutarate. Isocitrate + NADP+ <=> Oxalosuccinate + NADPH + H+ (R01899, EC 1.1.1.42). Catalysed by isocitrate dehydrogenase: BSY18_1415. Then: Oxalosuccinate <=> 2-Oxoglutarate + CO2 (R00268, EC 1.1.1.42). Catalysed by isocitrate dehydrogenase: BSY18_1415. Alternatively: Isocitrate + NADP+ <=> 2-Oxoglutarate + CO2 + NADPH + H+ (R00267, EC 1.1.1.42). Catalysed by isocitrate dehydrogenase: BSY18_1415.
(4) 2-Oxoglutarate + Enzyme N6-(lipoyl)lysine => [Dihydrolipoyllysine-residue succinyltransferase] S-succinyldihydrolipoyllysine. 2-Oxoglutarate + Thiamin diphosphate <=> 3-Carboxy-1-hydroxypropyl-ThPP + CO2 (R00621, EC 1.2.4.2). Catalysed by 2-oxoglutarate dehydrogenase E1 component: sucA (BSY18_1630). Then: 3-Carboxy-1-hydroxypropyl-ThPP + Enzyme N6-(lipoyl)lysine <=> [Dihydrolipoyllysine-residue succinyltransferase] S-succinyldihydrolipoyllysine + Thiamin diphosphate (R03316, EC 1.2.4.2). Catalysed by 2-oxoglutarate dehydrogenase E1 component: sucA. Alternatively: 2-Oxoglutarate + Enzyme N6-(lipoyl)lysine <=> [Dihydrolipoyllysine-residue succinyltransferase] S-succinyldihydrolipoyllysine + CO2 (R01700, EC 1.2.4.2). Catalysed by 2-oxoglutarate dehydrogenase E1 component: sucA.
(5) [Dihydrolipoyllysine-residue succinyltransferase] S-succinyldihydrolipoyllysine => Succinyl-CoA + Enzyme N6-(dihydrolipoyl)lysine. Succinyl-CoA + Enzyme N6-(dihydrolipoyl)lysine <=> CoA + [Dihydrolipoyllysine-residue succinyltransferase] S-succinyldihydrolipoyllysine (R02570, EC 2.3.1.61). Catalysed by 2-oxoglutarate dehydrogenase E2 component (dihydrolipoamide succinyltransferase): sucB (BSY18_1631).
(6) Enzyme N6-(dihydrolipoyl)lysine => Enzyme N6-(lipoyl)lysine. Enzyme N6-(dihydrolipoyl)lysine + NAD+ <=> Enzyme N6-(lipoyl)lysine + NADH + H+ (R07618, EC 1.8.1.4). Catalysed by dihydrolipoyl dehydrogenase: lpdA (BSY18_1023), BSY18_148, lpdA (BSY18_1632).
  Alternative to steps 4-5: 2-Oxoglutarate <=> Succinyl-CoA. 2 Reduced ferredoxin + Succinyl-CoA + CO2 + 2 H+ <=> 2 Oxidized ferredoxin + 2-Oxoglutarate + CoA (R01197, EC 1.2.7.11, 1.2.7.3). Catalysed by 2-oxoglutarate/2-oxoacid ferredoxin oxidoreductase subunit alpha: BSY18_467; 2-oxoglutarate/2-oxoacid ferredoxin oxidoreductase subunit beta: BSY18_468.
(7) Succinyl-CoA <=> Succinate. ATP + Succinate + CoA <=> ADP + Orthophosphate + Succinyl-CoA (R00405, EC 6.2.1.5). Catalysed by succinyl-CoA synthetase alpha subunit: sucD (BSY18_1628); succinyl-CoA synthetase beta subunit: sucC (BSY18_390).
(8) Succinate <=> Fumarate. Quinone + Succinate <=> Hydroquinone + Fumarate (R02164, EC 1.3.5.1). Catalysed by succinate dehydrogenase flavoprotein subunit: sdhA (BSY18_2047); succinate dehydrogenase iron-sulfur subunit: BSY18_119; succinate dehydrogenase cytochrome b subunit: sdhC (BSY18_2049); succinate dehydrogenase membrane anchor subunit: sdhD (BSY18_2048).
(9) Fumarate <=> (S)-Malate. (S)-Malate <=> Fumarate + H2O (R01082, EC 4.2.1.2). Catalysed by fumarate hydratase, class I: BSY18_2059; fumarate hydratase, class II: fumC (BSY18_1105).
(10) (S)-Malate <=> Oxaloacetate. (S)-Malate + NAD+ <=> Oxaloacetate + NADH + H+ (R00342, EC 1.1.1.37). Catalysed by malate dehydrogenase: mdh (BSY18_1626).

Glycolysis, core module involving three-carbon compounds (module M00002, complete in this genome):
(1) Glycerone phosphate <=> D-Glyceraldehyde 3-phosphate. D-Glyceraldehyde 3-phosphate <=> Glycerone phosphate (R01015, EC 5.3.1.1). Catalysed by triosephosphate isomerase (TIM): tpiA (BSY18_609).
(2) D-Glyceraldehyde 3-phosphate <=> 3-Phospho-D-glyceroyl phosphate. D-Glyceraldehyde 3-phosphate + Orthophosphate + NAD+ <=> 3-Phospho-D-glyceroyl phosphate + NADH + H+ (R01061, EC 1.2.1.12). Catalysed by glyceraldehyde 3-phosphate dehydrogenase (phosphorylating): gap (BSY18_855).
(3) 3-Phospho-D-glyceroyl phosphate <=> 3-Phospho-D-glycerate. ATP + 3-Phospho-D-glycerate <=> ADP + 3-Phospho-D-glyceroyl phosphate (R01512, EC 2.7.2.3). Catalysed by phosphoglycerate kinase: BSY18_856.
(4) 3-Phospho-D-glycerate <=> 2-Phospho-D-glycerate. 2-Phospho-D-glycerate <=> 3-Phospho-D-glycerate (R01518, EC 5.4.2.11). Catalysed by 2,3-bisphosphoglycerate-dependent phosphoglycerate mutase: gpmA (BSY18_483).
(5) 2-Phospho-D-glycerate <=> Phosphoenolpyruvate. 2-Phospho-D-glycerate <=> Phosphoenolpyruvate + H2O (R00658, EC 4.2.1.11). Catalysed by enolase 1/2/3: eno (BSY18_576).
(6) Phosphoenolpyruvate => Pyruvate. ATP + Pyruvate <=> ADP + Phosphoenolpyruvate (R00200, EC 2.7.1.40). Catalysed by pyruvate kinase: pyk (BSY18_359).

Pentose phosphate pathway, non-oxidative phase, fructose-6P => ribose-5P (module M00007, complete in this genome):
(1) D-Fructose 6-phosphate + D-Glyceraldehyde 3-phosphate <=> D-Erythrose 4-phosphate + D-Xylulose 5-phosphate (R01067, EC 2.2.1.1). Catalysed by transketolase: tkt (BSY18_854).
(2) D-Erythrose 4-phosphate + D-Fructose 6-phosphate <=> Sedoheptulose 7-phosphate + D-Glyceraldehyde 3-phosphate. Sedoheptulose 7-phosphate + D-Glyceraldehyde 3-phosphate <=> D-Erythrose 4-phosphate + D-Fructose 6-phosphate (R08575, EC 2.2.1.2). Catalysed by transaldolase: fsa (BSY18_1542).
(3) Sedoheptulose 7-phosphate + D-Glyceraldehyde 3-phosphate <=> D-Ribose 5-phosphate + D-Xylulose 5-phosphate (R01641, EC 2.2.1.1). Catalysed by transketolase: tkt.
(4) D-Xylulose 5-phosphate <=> D-Ribulose 5-phosphate. D-Ribulose 5-phosphate <=> D-Xylulose 5-phosphate (R01529, EC 5.1.3.1). Catalysed by ribulose-phosphate 3-epimerase: rpe (BSY18_395).
(5) D-Ribulose 5-phosphate <=> D-Ribose 5-phosphate. D-Ribose 5-phosphate <=> D-Ribulose 5-phosphate (R01056, EC 5.3.1.6). Catalysed by ribose 5-phosphate isomerase B: rpiB (BSY18_2095).

Glyoxylate cycle (module M00012, complete in this genome):
(1) Acetyl-CoA + Oxaloacetate <=> Citrate. Reaction R00351 (gltA, BSY18_3244), as in step 1 of module M00009.
(2) Citrate => cis-Aconitate. Reaction R01325 (acnA), as in step 2 of module M00009.
(3) cis-Aconitate => Isocitrate. Reaction R01900 (acnA), as in step 2 of module M00009.
(4) Isocitrate => Glyoxylate. Isocitrate <=> Succinate + Glyoxylate (R00479, EC 4.1.3.1). Catalysed by isocitrate/methylisocitrate lyase: BSY18_2299.
(5) Acetyl-CoA + Glyoxylate <=> (S)-Malate. (S)-Malate + CoA <=> Acetyl-CoA + H2O + Glyoxylate (R00472, EC 2.3.3.9). Catalysed by malate synthase: glcB (BSY18_1884).
(6) (S)-Malate <=> Oxaloacetate. Reaction R00342 (mdh), as in step 10 of module M00009.

Entner-Doudoroff pathway, glucose-6P => glyceraldehyde-3P + pyruvate (module M00008, complete in this genome):
(1) beta-D-Glucose 6-phosphate => D-Glucono-1,5-lactone 6-phosphate. beta-D-Glucose 6-phosphate + NADP+ <=> D-Glucono-1,5-lactone 6-phosphate + NADPH + H+ (R02736, EC 1.1.1.363, 1.1.1.49). Catalysed by glucose-6-phosphate 1-dehydrogenase: zwf (BSY18_2079).
(2) D-Glucono-1,5-lactone 6-phosphate => 6-Phospho-D-gluconate. D-Glucono-1,5-lactone 6-phosphate + H2O <=> 6-Phospho-D-gluconate (R02035, EC 3.1.1.31). Catalysed by 6-phosphogluconolactonase: pgl (BSY18_2080).
(3) 6-Phospho-D-gluconate => 2-Dehydro-3-deoxy-6-phospho-D-gluconate. 6-Phospho-D-gluconate <=> 2-Dehydro-3-deoxy-6-phospho-D-gluconate + H2O (R02036, EC 4.2.1.12). Catalysed by phosphogluconate dehydratase: edd (BSY18_2081).
(4) 2-Dehydro-3-deoxy-6-phospho-D-gluconate <=> D-Glyceraldehyde 3-phosphate + Pyruvate (R05605, EC 4.1.2.14). Catalysed by 2-dehydro-3-deoxyphosphogluconate aldolase / (4S)-4-hydroxy-2-oxoglutarate aldolase: eda (BSY18_2083).

Glycine cleavage system (module M00621, complete in this genome):
(1) Glycine + Lipoylprotein <=> [Protein]-S8-aminomethyldihydrolipoyllysine + CO2 (R03425, EC 1.4.4.2). Catalysed by glycine cleavage system P protein (glycine dehydrogenase) subunit 1: BSY18_1493; glycine cleavage system P protein (glycine dehydrogenase) subunit 2: BSY18_1492.
(2) [Protein]-S8-aminomethyldihydrolipoyllysine + Tetrahydrofolate <=> Dihydrolipoylprotein + 5,10-Methylenetetrahydrofolate + Ammonia (R04125, EC 2.1.2.10). Catalysed by glycine cleavage system T protein (aminomethyltransferase): gcvT (BSY18_1495).
(3) Dihydrolipoylprotein => Lipoylprotein. Dihydrolipoylprotein + NAD+ <=> Lipoylprotein + NADH + H+ (R03815, EC 1.8.1.4). Catalysed by dihydrolipoyl dehydrogenase: lpdA, BSY18_148.
(4) From the substrate of step 2: Glycine + Tetrahydrofolate => Ammonia + 5,10-Methylenetetrahydrofolate. Glycine + Tetrahydrofolate + NAD+ <=> 5,10-Methylenetetrahydrofolate + Ammonia + CO2 + NADH + H+ (R01221, EC 1.4.1.27). Catalysed by glycine cleavage system P protein (glycine dehydrogenase) subunit 1: BSY18_1493; glycine cleavage system P protein (glycine dehydrogenase) subunit 2: BSY18_1492; dihydrolipoyl dehydrogenase: lpdA, BSY18_148; glycine cleavage system T protein (aminomethyltransferase): gcvT; glycine cleavage system H protein: gcvH (BSY18_1494).

Serine biosynthesis, glycerate-3P => serine (module M00020, complete in this genome):
(1) 3-Phospho-D-glycerate => 3-Phosphonooxypyruvate. 3-Phospho-D-glycerate + NAD+ <=> 3-Phosphonooxypyruvate + NADH + H+ (R01513, EC 1.1.1.95). Catalysed by D-3-phosphoglycerate dehydrogenase / 2-oxoglutarate reductase: serA (BSY18_234).
(2) 3-Phosphonooxypyruvate => O-Phospho-L-serine. O-Phospho-L-serine + 2-Oxoglutarate <=> 3-Phosphonooxypyruvate + L-Glutamate (R04173, EC 2.6.1.52). Catalysed by phosphoserine aminotransferase: BSY18_233.
(3) O-Phospho-L-serine => L-Serine. O-Phospho-L-serine + H2O <=> L-Serine + Orthophosphate (R00582, EC 3.1.3.3). Catalysed by phosphoserine phosphatase: serB (BSY18_43).

Propanoyl-CoA metabolism, propanoyl-CoA => succinyl-CoA (module M00741, complete in this genome):
(1) Propanoyl-CoA => (S)-Methylmalonyl-CoA. ATP + Propanoyl-CoA + HCO3- <=> ADP + Orthophosphate + (S)-Methylmalonyl-CoA (R01859, EC 6.4.1.3). Catalysed by propionyl-CoA carboxylase alpha subunit: BSY18_1011; propionyl-CoA carboxylase beta subunit: BSY18_1005.
(2) (S)-Methylmalonyl-CoA => (R)-Methylmalonyl-CoA. (R)-Methylmalonyl-CoA <=> (S)-Methylmalonyl-CoA (R02765, EC 5.1.99.1). Catalysed by methylmalonyl-CoA/ethylmalonyl-CoA epimerase: mce (BSY18_1006), BSY18_2487.
(3) (R)-Methylmalonyl-CoA <=> Succinyl-CoA (R00833, EC 5.4.99.2). Catalysed by methylmalonyl-CoA mutase: BSY18_1008.

Cysteine biosynthesis, serine => cysteine (module M00021, complete in this genome):
(1) L-Serine => O-Acetyl-L-serine. L-Serine + Acetyl-CoA <=> O-Acetyl-L-serine + CoA (R00586, EC 2.3.1.30). Catalysed by serine O-acetyltransferase: BSY18_703.
(2) O-Acetyl-L-serine + Hydrogen sulfide => L-Cysteine. O-Acetyl-L-serine + Hydrogen sulfide <=> L-Cysteine + Acetate (R00897, EC 2.5.1.47). Catalysed by cysteine synthase: BSY18_2160, cysK (BSY18_217), BSY18_2254.

CAM (Crassulacean acid metabolism), light (module M00169, complete in this genome):
(1) (S)-Malate <=> Pyruvate + CO2. (S)-Malate + NADP+ <=> Pyruvate + CO2 + NADPH + H+ (R00216, EC 1.1.1.40). Catalysed by malate dehydrogenase (oxaloacetate-decarboxylating)(NADP+): BSY18_2860.
(2) Pyruvate => Phosphoenolpyruvate. ATP + Pyruvate + Orthophosphate <=> AMP + Phosphoenolpyruvate + Diphosphate (R00206, EC 2.7.9.1). Catalysed by pyruvate, orthophosphate dikinase: ppdK (BSY18_1769).

3-Hydroxypropionate bi-cycle (module M00376, partly present):
(1) Acetyl-CoA => Malonyl-CoA. ATP + Acetyl-CoA + HCO3- <=> ADP + Orthophosphate + Malonyl-CoA (R00742, EC 6.4.1.2). Catalysed by acetyl-CoA carboxylase, biotin carboxylase subunit: accC (BSY18_2687); acetyl-CoA carboxylase carboxyl transferase subunit alpha: accA (BSY18_1039); acetyl-CoA carboxylase carboxyl transferase subunit beta: accD (BSY18_3314); acetyl-CoA carboxylase biotin carboxyl carrier protein: accB (BSY18_2686).
(2) Malonyl-CoA => 3-Oxopropanoate. 3-Oxopropanoate + CoA + NADP+ <=> Malonyl-CoA + NADPH + H+ (R00740, EC 1.2.1.75). Catalysed by malonyl-CoA reductase / 3-hydroxypropionate dehydrogenase (NADP+): BSY18_2663.
(3) 3-Oxopropanoate => 3-Hydroxypropanoate. 3-Hydroxypropanoate + NADP+ <=> 3-Oxopropanoate + NADPH + H+ (R09289, EC 1.1.1.298). Catalysed by malonyl-CoA reductase / 3-hydroxypropionate dehydrogenase (NADP+): BSY18_2663.
(4) 3-Hydroxypropanoate => 3-Hydroxypropionyl-CoA. 3-Hydroxypropionyl-CoA + Diphosphate + AMP <=> 3-Hydroxypropanoate + CoA + ATP (R09286, EC 6.2.1.36). Catalysed by acrylyl-CoA reductase (NADPH) / 3-hydroxypropionyl-CoA dehydratase / 3-hydroxypropionyl-CoA synthetase: BSY18_2664.
(5) 3-Hydroxypropionyl-CoA => Propenoyl-CoA. 3-Hydroxypropionyl-CoA <=> Propenoyl-CoA + H2O (R03045, EC 4.2.1.116, 4.2.1.17). Catalysed by 3-hydroxyacyl-CoA dehydrogenase / enoyl-CoA hydratase / 3-hydroxybutyryl-CoA epimerase: BSY18_2427; acrylyl-CoA reductase (NADPH) / 3-hydroxypropionyl-CoA dehydratase / 3-hydroxypropionyl-CoA synthetase: BSY18_2664.
(6) Propenoyl-CoA => Propanoyl-CoA. Propanoyl-CoA + NADP+ <=> Propenoyl-CoA + NADPH + H+ (R00919, EC 1.3.1.84). Catalysed by acrylyl-CoA reductase (NADPH) / 3-hydroxypropionyl-CoA dehydratase / 3-hydroxypropionyl-CoA synthetase: BSY18_2664.
(7) Propanoyl-CoA => (S)-Methylmalonyl-CoA. Reaction R01859 (BSY18_1011, BSY18_1005), as in step 1 of module M00741.
(8) (S)-Methylmalonyl-CoA => (R)-Methylmalonyl-CoA. Reaction R02765 (mce, BSY18_2487), as in step 2 of module M00741.
(9) (R)-Methylmalonyl-CoA => Succinyl-CoA. Reaction R00833 (BSY18_1008), as in step 3 of module M00741.
(10) Succinyl-CoA <=> Succinate. Reaction R00406. No gene is listed for this step.
(11) Succinate <=> Fumarate. Reaction R02164 (sdhA, BSY18_119, sdhC, sdhD), as in step 8 of module M00009.
(12) Fumarate <=> (S)-Malate. Reaction R01082 (BSY18_2059, fumC), as in step 9 of module M00009.
(13) (S)-Malate <=> L-Malyl-CoA. Reaction R00406. No gene is listed for this step.
(14) L-Malyl-CoA <=> Acetyl-CoA + Glyoxylate. Reaction R00473. No gene is listed for this step.
(15) From the product of step 6: Propanoyl-CoA <=> L-erythro-3-Methylmalyl-CoA. Reaction R00934. No gene is listed for this step.
(16) L-erythro-3-Methylmalyl-CoA <=> 2-Methylfumaryl-CoA. Reaction R05076. No gene is listed for this step.
(17) 2-Methylfumaryl-CoA <=> 3-Methylfumaryl-CoA (R09283, EC 5.4.1.3). Catalysed by 2-methylfumaryl-CoA isomerase: BSY18_3596.
(18) 3-Methylfumaryl-CoA => (3S)-Citramalyl-CoA. 3-Methylfumaryl-CoA + H2O <=> (3S)-Citramalyl-CoA (R09282, EC 4.2.1.153). Catalysed by 3-methylfumaryl-CoA hydratase: BSY18_3599, BSY18_3945.
(19) (3S)-Citramalyl-CoA => Acetyl-CoA + Pyruvate. Reaction R00237. No gene is listed for this step.

Reductive pentose phosphate cycle (Calvin cycle) (module M00165, partly present):
(1) CO2 + D-Ribulose 1,5-bisphosphate => 3-Phospho-D-glycerate. Reaction R00024. No gene is listed for this step.
(2) 3-Phospho-D-glycerate <=> 3-Phospho-D-glyceroyl phosphate. Reaction R01512 (BSY18_856), as in step 3 of module M00002.
(3) 3-Phospho-D-glyceroyl phosphate <=> D-Glyceraldehyde 3-phosphate. Reaction R01061 (gap), as in step 2 of module M00002.
(4) D-Glyceraldehyde 3-phosphate <=> Glycerone phosphate. Reaction R01015 (tpiA), as in step 1 of module M00002.
(5) D-Glyceraldehyde 3-phosphate + Glycerone phosphate <=> D-Fructose 1,6-bisphosphate. D-Fructose 1,6-bisphosphate <=> Glycerone phosphate + D-Glyceraldehyde 3-phosphate (R01068, EC 4.1.2.13). Catalysed by fructose-bisphosphate aldolase, class I: BSY18_857.
(6) D-Fructose 1,6-bisphosphate => D-Fructose 6-phosphate. D-Fructose 1,6-bisphosphate + H2O <=> D-Fructose 6-phosphate + Orthophosphate (R00762, EC 3.1.3.11). Catalysed by fructose-1,6-bisphosphatase II / sedoheptulose-1,7-bisphosphatase: glpX (BSY18_511).
(7) D-Fructose 6-phosphate + D-Glyceraldehyde 3-phosphate <=> D-Erythrose 4-phosphate + D-Xylulose 5-phosphate. Reaction R01067 (tkt), as in step 1 of module M00007.
(8) D-Erythrose 4-phosphate + Glycerone phosphate => Sedoheptulose 1,7-bisphosphate. Sedoheptulose 1,7-bisphosphate <=> Glycerone phosphate + D-Erythrose 4-phosphate (R01829, EC 4.1.2.13). Catalysed by fructose-bisphosphate aldolase, class I: BSY18_857.
(9) From the product of step 7: D-Erythrose 4-phosphate + D-Fructose 6-phosphate <=> Sedoheptulose 7-phosphate + D-Glyceraldehyde 3-phosphate. Reaction R08575 (fsa), as in step 2 of module M00007.
(10) From the product of step 8: Sedoheptulose 1,7-bisphosphate => Sedoheptulose 7-phosphate. Sedoheptulose 1,7-bisphosphate + H2O <=> Sedoheptulose 7-phosphate + Orthophosphate (R01845, EC 3.1.3.11, 3.1.3.37). Catalysed by fructose-1,6-bisphosphatase II / sedoheptulose-1,7-bisphosphatase: glpX.
(11) Sedoheptulose 7-phosphate + D-Glyceraldehyde 3-phosphate <=> D-Ribose 5-phosphate + D-Xylulose 5-phosphate. Reaction R01641 (tkt), as in step 3 of module M00007.
(12) D-Ribose 5-phosphate <=> D-Ribulose 5-phosphate. Reaction R01056 (rpiB), as in step 5 of module M00007.
(13) From the product of step 11: D-Xylulose 5-phosphate <=> D-Ribulose 5-phosphate. Reaction R01529 (rpe), as in step 4 of module M00007.
(14) D-Ribulose 5-phosphate => D-Ribulose 1,5-bisphosphate. Reaction R01523. No gene is listed for this step.

Pentose phosphate pathway (Pentose phosphate cycle) (module M00004, partly present):
(1) beta-D-Glucose 6-phosphate => D-Glucono-1,5-lactone 6-phosphate. Reaction R02736 (zwf), as in step 1 of module M00008. Alternatively: beta-D-Glucose 6-phosphate + NAD+ <=> D-Glucono-1,5-lactone 6-phosphate + NADH + H+ (R10907, EC 1.1.1.363). Catalysed by glucose-6-phosphate 1-dehydrogenase: zwf.
(2) D-Glucono-1,5-lactone 6-phosphate => 6-Phospho-D-gluconate. Reaction R02035 (pgl), as in step 2 of module M00008.
(3) 6-Phospho-D-gluconate => D-Ribulose 5-phosphate. Reaction R01528 or R10221. No gene is listed for this step.
(4) D-Ribulose 5-phosphate <=> D-Xylulose 5-phosphate. Reaction R01529 (rpe), as in step 4 of module M00007.
(5) From the product of step 3: D-Ribulose 5-phosphate <=> D-Ribose 5-phosphate. Reaction R01056 (rpiB), as in step 5 of module M00007.
(6) D-Ribose 5-phosphate + D-Xylulose 5-phosphate <=> Sedoheptulose 7-phosphate + D-Glyceraldehyde 3-phosphate. Reaction R01641 (tkt), as in step 3 of module M00007.
(7) Sedoheptulose 7-phosphate + D-Glyceraldehyde 3-phosphate <=> D-Erythrose 4-phosphate + D-Fructose 6-phosphate. Reaction R08575 (fsa), as in step 2 of module M00007.
(8) D-Erythrose 4-phosphate + D-Xylulose 5-phosphate <=> D-Fructose 6-phosphate + D-Glyceraldehyde 3-phosphate. Reaction R01067 (tkt), as in step 1 of module M00007.
(9) D-Fructose 6-phosphate <=> alpha-D-Glucose 6-phosphate. alpha-D-Glucose 6-phosphate <=> D-Fructose 6-phosphate (R13199, EC 5.3.1.9). Catalysed by glucose-6-phosphate isomerase: BSY18_1002.
(10) alpha-D-Glucose 6-phosphate <=> beta-D-Glucose 6-phosphate (R02739, EC 5.3.1.9). Catalysed by glucose-6-phosphate isomerase: BSY18_1002.

Reductive citrate cycle (Arnon-Buchanan cycle) (module M00173, partly present):
(1) Acetyl-CoA <=> Pyruvate. 2 Reduced ferredoxin + Acetyl-CoA + CO2 + 2 H+ <=> 2 Oxidized ferredoxin + Pyruvate + CoA (R01196, EC 1.2.7.11). Catalysed by 2-oxoglutarate/2-oxoacid ferredoxin oxidoreductase subunit alpha: BSY18_467; 2-oxoglutarate/2-oxoacid ferredoxin oxidoreductase subunit beta: BSY18_468.
(2) Pyruvate => Phosphoenolpyruvate. Reaction R00206 (ppdK), as in step 2 of module M00169.
(3) Phosphoenolpyruvate => Oxaloacetate. Orthophosphate + Oxaloacetate <=> H2O + Phosphoenolpyruvate + CO2 (R00345, EC 4.1.1.31). Catalysed by phosphoenolpyruvate carboxylase: BSY18_1811.
(4) Oxaloacetate <=> (S)-Malate. Reaction R00342 (mdh), as in step 10 of module M00009.
(5) (S)-Malate <=> Fumarate. Reaction R01082 (BSY18_2059, fumC), as in step 9 of module M00009.
(6) Fumarate <=> Succinate. Reaction R02164 (sdhA, BSY18_119, sdhC, sdhD), as in step 8 of module M00009.
(7) Succinate <=> Succinyl-CoA. Reaction R00405 (sucD, sucC), as in step 7 of module M00009.
(8) Succinyl-CoA <=> 2-Oxoglutarate. Reaction R01197 (BSY18_467, BSY18_468), as in the alternative to steps 4-5 of module M00009.
(9) 2-Oxoglutarate <=> Isocitrate. Reaction R00267 (BSY18_1415), as in step 3 of module M00009.
(10) Isocitrate => cis-Aconitate. Reaction R01900 (acnA), as in step 2 of module M00009.
(11) cis-Aconitate => Citrate. Reaction R01325 (acnA), as in step 2 of module M00009.
(12) Citrate => (3S)-Citryl-CoA. Reaction R01322. No gene is listed for this step.
(13) (3S)-Citryl-CoA => Oxaloacetate + Acetyl-CoA. Reaction R00354. No gene is listed for this step.

Ethylmalonyl pathway (module M00373, partly present):
(1) Acetyl-CoA <=> Acetoacetyl-CoA. 2 Acetyl-CoA <=> CoA + Acetoacetyl-CoA (R00238, EC 2.3.1.16, 2.3.1.9). Catalysed by acetyl-CoA C-acetyltransferase: BSY18_1014, BSY18_1183, BSY18_1521, BSY18_1650, BSY18_2327, BSY18_2426, BSY18_3597, BSY18_820, BSY18_915.
(2) Acetoacetyl-CoA <=> (R)-3-Hydroxybutanoyl-CoA. (R)-3-Hydroxybutanoyl-CoA + NADP+ <=> Acetoacetyl-CoA + NADPH + H+ (R01977, EC 1.1.1.36). Catalysed by acetoacetyl-CoA reductase: phbB (BSY18_3022).
(3) (R)-3-Hydroxybutanoyl-CoA <=> Crotonoyl-CoA. Reaction R03027. No gene is listed for this step.
(4) Crotonoyl-CoA => (2S)-Ethylmalonyl-CoA. Reaction R09291. No gene is listed for this step.
(5) (2S)-Ethylmalonyl-CoA <=> (2R)-Ethylmalonyl-CoA (R09979, EC 5.1.99.1). Catalysed by methylmalonyl-CoA/ethylmalonyl-CoA epimerase: mce, BSY18_2487.
(6) (2R)-Ethylmalonyl-CoA => (2S)-Methylsuccinyl-CoA. Reaction R09292. No gene is listed for this step.
(7) (2S)-Methylsuccinyl-CoA => 2-Methylfumaryl-CoA. (2S)-Methylsuccinyl-CoA + Electron-transferring flavoprotein <=> 2-Methylfumaryl-CoA + Reduced electron-transferring flavoprotein (R09293, EC 1.3.8.12). Catalysed by (2S)-methylsuccinyl-CoA dehydrogenase: BSY18_3598.
(8) 2-Methylfumaryl-CoA <=> L-erythro-3-Methylmalyl-CoA. Reaction R05076. No gene is listed for this step.
(9) L-erythro-3-Methylmalyl-CoA <=> Propanoyl-CoA + Glyoxylate. Reaction R00934. No gene is listed for this step.
(10) Glyoxylate <=> L-Malyl-CoA. Reaction R00473. No gene is listed for this step.
(11) L-Malyl-CoA => (S)-Malate. Reaction R10612. No gene is listed for this step.
(12) From the product of step 9: Propanoyl-CoA => (S)-Methylmalonyl-CoA. Reaction R01859 (BSY18_1011, BSY18_1005), as in step 1 of module M00741.
(13) (S)-Methylmalonyl-CoA => (R)-Methylmalonyl-CoA. Reaction R02765 (mce, BSY18_2487), as in step 2 of module M00741.
(14) (R)-Methylmalonyl-CoA => Succinyl-CoA. Reaction R00833 (BSY18_1008), as in step 3 of module M00741.

Further reactions:
  Crotonoyl-CoA <=> (S)-3-Hydroxybutanoyl-CoA. (S)-3-Hydroxybutanoyl-CoA <=> Crotonoyl-CoA + H2O (R03026, EC 4.2.1.17). Catalysed by 3-hydroxyacyl-CoA dehydrogenase / enoyl-CoA hydratase / 3-hydroxybutyryl-CoA epimerase: BSY18_2427.
  (S)-3-Hydroxybutanoyl-CoA <=> Acetoacetyl-CoA. (S)-3-Hydroxybutanoyl-CoA + NAD+ <=> Acetoacetyl-CoA + NADH + H+ (R01975, EC 1.1.1.35). Catalysed by 3-hydroxyacyl-CoA dehydrogenase / enoyl-CoA hydratase / 3-hydroxybutyryl-CoA epimerase: BSY18_2427; 3-hydroxyacyl-CoA dehydrogenase: BSY18_1120.
  alpha-D-Glucose => alpha-D-Glucose 6-phosphate. ATP + alpha-D-Glucose <=> ADP + alpha-D-Glucose 6-phosphate (R01786, EC 2.7.1.2). Catalysed by glucokinase: glk (BSY18_2082).
  Hydrogen peroxide => Oxygen. 2 Hydrogen peroxide <=> Oxygen + 2 H2O (R00009, EC 1.11.1.6). Catalysed by catalase: BSY18_3120.
  Glycine => L-Serine. 5,10-Methylenetetrahydrofolate + Glycine + H2O <=> Tetrahydrofolate + L-Serine (R00945, EC 2.1.2.1). Catalysed by glycine hydroxymethyltransferase: BSY18_2096, BSY18_3437.
  Acetate => Acetyl-CoA. ATP + Acetate + CoA <=> AMP + Diphosphate + Acetyl-CoA (R00235, EC 6.2.1.1). Catalysed by acetyl-CoA synthetase: acs (BSY18_1186), acs (BSY18_2066), BSY18_781.
  Formate + Tetrahydrofolate => 10-Formyltetrahydrofolate. Tetrahydrofolate + Formate + ATP <=> ADP + Orthophosphate + 10-Formyltetrahydrofolate (R00943, EC 6.3.4.3). Catalysed by formate--tetrahydrofolate ligase: BSY18_3155.
  10-Formyltetrahydrofolate => 5,10-Methenyltetrahydrofolate. 5,10-Methenyltetrahydrofolate + H2O <=> 10-Formyltetrahydrofolate + H+ (R01655, EC 3.5.4.9). Catalysed by methylenetetrahydrofolate dehydrogenase (NADP+) / methenyltetrahydrofolate cyclohydrolase: BSY18_3182.
  5,10-Methenyltetrahydrofolate => 5,10-Methylenetetrahydrofolate. 5,10-Methylenetetrahydrofolate + NADP+ <=> 5,10-Methenyltetrahydrofolate + NADPH (R01220, EC 1.5.1.5). Catalysed by methylenetetrahydrofolate dehydrogenase (NADP+) / methenyltetrahydrofolate cyclohydrolase: BSY18_3182.
  5,10-Methylenetetrahydrofolate => 5-Methyltetrahydrofolate. 5-Methyltetrahydrofolate + NAD+ <=> 5,10-Methylenetetrahydrofolate + NADH + H+ (R07168, EC 1.5.1.54). Catalysed by methylenetetrahydrofolate reductase (NADH): metF (BSY18_2366).
  3-Oxopropanoate => Acetyl-CoA. 3-Oxopropanoate + CoA + NAD+ <=> Acetyl-CoA + CO2 + NADH + H+ (R00705, EC 1.2.1.18, 1.2.1.27). Catalysed by malonate-semialdehyde dehydrogenase (acetylating) / methylmalonate-semialdehyde dehydrogenase: mmsA (BSY18_1634), mmsA (BSY18_778).
  3-Oxopropanoate => Acetyl-CoA. 3-Oxopropanoate + CoA + NADP+ <=> Acetyl-CoA + CO2 + NADPH + H+ (R00706, EC 1.2.1.18). Catalysed by malonate-semialdehyde dehydrogenase (acetylating) / methylmalonate-semialdehyde dehydrogenase: mmsA.
  2-Dehydro-3-deoxy-D-gluconate => 2-Dehydro-3-deoxy-6-phospho-D-gluconate. ATP + 2-Dehydro-3-deoxy-D-gluconate <=> ADP + 2-Dehydro-3-deoxy-6-phospho-D-gluconate (R01541, EC 2.7.1.45). Catalysed by 2-dehydro-3-deoxygluconokinase: BSY18_3301.
  Oxaloacetate => Phosphoenolpyruvate. ATP + Oxaloacetate <=> ADP + Phosphoenolpyruvate + CO2 (R00341, EC 4.1.1.49). Catalysed by phosphoenolpyruvate carboxykinase (ATP): pckA (BSY18_1599).
  D-Ribose 5-phosphate <=> 5-Phospho-alpha-D-ribose 1-diphosphate. ATP + D-Ribose 5-phosphate <=> AMP + 5-Phospho-alpha-D-ribose 1-diphosphate (R01049, EC 2.7.6.1). Catalysed by ribose-phosphate pyrophosphokinase: prs (BSY18_2782).
  (Z)-But-2-ene-1,2,3-tricarboxylate <=> (2S,3R)-3-Hydroxybutane-1,2,3-tricarboxylate. (2S,3R)-3-Hydroxybutane-1,2,3-tricarboxylate <=> (Z)-But-2-ene-1,2,3-tricarboxylate + H2O (R04425, EC 4.2.1.99). Catalysed by aconitate hydratase A / 2-methylisocitrate dehydratase: acnA.
  Pyruvate => Acetyl-CoA. Pyruvate + CoA + NAD+ <=> Acetyl-CoA + CO2 + NADH + H+ (R00209, EC 1.2.1.104). Catalysed by pyruvate dehydrogenase E1 component subunit alpha: pdhA (BSY18_578); pyruvate dehydrogenase E1 component subunit beta: BSY18_579; pyruvate dehydrogenase E1 component: BSY18_1469; dihydrolipoyl dehydrogenase: lpdA, BSY18_148; pyruvate dehydrogenase E2 component (dihydrolipoyllysine-residue acetyltransferase): BSY18_1020, BSY18_3657.
  (S)-3-Hydroxybutanoyl-CoA <=> Acetoacetyl-CoA. (S)-3-Hydroxybutanoyl-CoA + NADP+ <=> Acetoacetyl-CoA + NADPH + H+ (R01976, EC 1.1.1.157). Catalysed by 3-hydroxybutyryl-CoA dehydrogenase: BSY18_1575.
  2-Oxoglutarate => Succinyl-CoA. 2-Oxoglutarate + CoA + NAD+ <=> Succinyl-CoA + CO2 + NADH + H+ (R08549, EC 1.2.1.105). Catalysed by 2-oxoglutarate dehydrogenase E1 component: sucA; dihydrolipoyl dehydrogenase: lpdA, BSY18_148; 2-oxoglutarate dehydrogenase E2 component (dihydrolipoamide succinyltransferase): sucB.
  alpha-D-Glucose 6-phosphate <=> beta-D-Fructose 6-phosphate (R02740, EC 5.3.1.9). Catalysed by glucose-6-phosphate isomerase: BSY18_1002.
  L-Serine => Ammonia + Pyruvate. L-Serine <=> Pyruvate + Ammonia (R00220, EC 4.3.1.17, 4.3.1.19). Catalysed by L-serine dehydratase: BSY18_1404; threonine dehydratase: ilvA (BSY18_1869), BSY18_984.
  Formate => CO2. Formate + NAD+ <=> H+ + CO2 + NADH (R00519, EC 1.17.1.9). Catalysed by formate dehydrogenase major subunit: BSY18_1367; formate dehydrogenase iron-sulfur subunit: BSY18_1368; formate dehydrogenase subunit delta: BSY18_1366; formate dehydrogenase subunit gamma: BSY18_1369.
  Formaldehyde => Formate. S-Formylglutathione + H2O <=> Formate + Glutathione (R00527, EC 3.1.2.12). Catalysed by S-formylglutathione hydrolase: fghA (BSY18_2856).
  Formaldehyde => Formate. S-(Hydroxymethyl)glutathione + NAD+ <=> S-Formylglutathione + NADH + H+ (R06983, EC 1.1.1.284). Catalysed by S-(hydroxymethyl)glutathione dehydrogenase / alcohol dehydrogenase: BSY18_1115, BSY18_2857, BSY18_3660.
  D-Glucono-1,5-lactone => D-Gluconic acid. D-Glucono-1,5-lactone + H2O <=> D-Gluconic acid (R01519, EC 3.1.1.17). Catalysed by gluconolactonase: BSY18_1270.

Modules complete in this genome:
  Serine biosynthesis, glycerate-3P => serine (M00020)
  Cysteine biosynthesis, serine => cysteine (M00021)
  Citrate cycle, first carbon oxidation, oxaloacetate => 2-oxoglutarate (M00010)
  Citrate cycle, second carbon oxidation, 2-oxoglutarate => oxaloacetate (M00011)
  Glyoxylate cycle (M00012)
  Glycolysis, core module involving three-carbon compounds (M00002)
  PRPP biosynthesis, ribose-5P => PRPP (M00005)
  Pentose phosphate pathway, non-oxidative phase, fructose-6P => ribose-5P (M00007)
  Entner-Doudoroff pathway, glucose-6P => glyceraldehyde-3P + pyruvate (M00008)
  Citrate cycle (TCA cycle, Krebs cycle) (M00009)
  Propanoyl-CoA metabolism, propanoyl-CoA => succinyl-CoA (M00741)
  Glycine cleavage system (M00621)
  CAM (Crassulacean acid metabolism), dark (M00168)
  Pyruvate oxidation, pyruvate => acetyl-CoA (M00307)
  CAM (Crassulacean acid metabolism), light (M00169)
